AGORA2 Moraxella catarrhalis 25240: CoA synthesis
Organism: Moraxella catarrhalis 25240
10 reactions and 7 genes.
Reactions are grouped by the subsystem they have in other AGORA2 strains.

- apoprotein + Coenzyme A → acyl carrier protein + proton + adenosine 3,5-bismonophosphate(4-) in the cytoplasm. acyl-carrier protein synthase (EC 2.7.8.7), no gene assigned.
- 3-methyl-2-oxobutanoate + Water + 5,10-Methylenetetrahydrofolate → 2-Dehydropantoate + 5,6,7,8-Tetrahydrofolate in the cytoplasm. 3-methyl-2-oxobutanoate hydroxymethyltransferase (EC 2.1.2.11), encoded by Moraxella_catarrhalis_25240__.RAST.CDS.162.
- 2-Dehydropantoate + proton + Nicotinamide adenine dinucleotide phosphate - reduced ⇌ Nicotinamide adenine dinucleotide phosphate + (R)-Pantoate in the cytoplasm. 2 dehydropantoate 2 reductase (EC 1.1.1.169), encoded by Moraxella_catarrhalis_25240__.RAST.CDS.447.
- beta-alanine + ATP + (R)-Pantoate → AMP + proton + (R)-Pantothenate + Diphosphate in the cytoplasm. pantothenate synthase (EC 6.3.2.1), encoded by Moraxella_catarrhalis_25240__.RAST.CDS.163.
- ATP + (R)-Pantothenate → D-4-Phosphopantothenate + ADP + proton in the cytoplasm. Pantothenate Kinase (EC 2.7.1.33), encoded by Moraxella_catarrhalis_25240__.RAST.CDS.1809.
- D-4-Phosphopantothenate + ATP + L-cysteine → N-((R)-4-Phosphopantothenoyl)-L-cysteine + AMP + proton + Diphosphate in the cytoplasm. Phosphopantothenate-Cysteine Ligase (EC 6.3.2.-, 6.3.2.5), encoded by Moraxella_catarrhalis_25240__.RAST.CDS.595.
- N-((R)-4-Phosphopantothenoyl)-L-cysteine + proton → Carbon dioxide + Pantetheine 4-phosphate in the cytoplasm. Phosphopantothenoylcysteine Decarboxylase (EC 4.1.1.36), encoded by Moraxella_catarrhalis_25240__.RAST.CDS.595 and Moraxella_catarrhalis_25240__.RAST.CDS.595.
- ATP + proton + Pantetheine 4-phosphate → Dephospho-CoA + Diphosphate in the cytoplasm. Phosphopantetheine Adenylyltransferase (Ec 2.7.7.3), encoded by Moraxella_catarrhalis_25240__.RAST.CDS.281.
- ATP + Dephospho-CoA → ADP + Coenzyme A + proton in the cytoplasm. Dephospho Coenzyme A Kinase (EC 2.7.1.24), encoded by Moraxella_catarrhalis_25240__.RAST.CDS.1973.
- D-4-Phosphopantothenate + CTP + L-cysteine → N-((R)-4-Phosphopantothenoyl)-L-cysteine + CMP + proton + Diphosphate in the cytoplasm. (R)-4-Phosphopantothenate:L-Cysteine Ligase Ec:6.3.2.5, encoded by Moraxella_catarrhalis_25240__.RAST.CDS.595.